One subsystem of AGORA2 Escherichia coli 7 1982, a genome-scale metabolic model of Escherichia coli 7 1982, version 2.01: 4 reactions and 8 genes.

1. Diphosphomevalonate Decarboxylase, Cytosol
   (R)-5-Diphosphomevalonate + ATP -> ADP + CO2 + Isopentenyl diphosphate + phosphate  (cytosol)
   Genes: WP_000137640.1

2. Isopentenyl-Diphosphate D-Isomerase, EC 5.3.3.2
   Isopentenyl diphosphate <-> Dimethylallyl diphosphate  (cytosol)
   Genes: BC83_RS06650 or WP_001192814.1

3. (2E,6E)-farnesyl-diphosphate diphosphate-lyase(alpha-farnesene-forming)
   Farnesyl diphosphate <-> alpha-Farnesene + Diphosphate  (cytosol)
   Genes: BC83_RS09095 or WP_001297933.1

4. Mevalonate Kinase (ATP) Cytosol
   ATP + (R)-mevalonate -> (R)-5-phosphonatomevalonate(3-) + ADP + H+  (cytosol)
   Genes: WP_071590221.1 or BC83_RS08935 or WP_001219315.1

Genes: WP_000137640.1, BC83_RS09095, WP_001297933.1, BC83_RS06650, WP_001192814.1, WP_071590221.1, BC83_RS08935, WP_001219315.1

Subsystem: Squalene and cholesterol synthesis